One subsystem of modelKMX_Hemoglobin (edkerk/pcSecYeastSpecies), a genome-scale metabolic model of an organism or community that the file does not name: 21465 reactions and 269 genes (part 81 of 97).
The model file names no subsystems; reactions are grouped by the subsystem or pathway that their identifiers have in BiGG, VMH, KEGG or MetaCyc, so a group may be only a fragment of its pathway.

17054. antiport: H+ vs laurate [e]<=>[c]
   H+ [cytoplasm] + laurate [extracellular] => laurate [cytoplasm] + H+ [extracellular]
   Genes: KLMA_40084

17055. active diffusion: laurate [c]=>[e]
   ATP [cytoplasm] + H2O [cytoplasm] + laurate [cytoplasm] => H+ [cytoplasm] + ADP [cytoplasm] + phosphate [cytoplasm] + laurate [extracellular]
   Genes: KLMA_50118

17056. antiport: H+ vs laurate [e]<=>[c]
   H+ [cytoplasm] + laurate [extracellular] => laurate [cytoplasm] + H+ [extracellular]
   Genes: KLMA_50139

17057. active diffusion: laurate [c]=>[e]
   ATP [cytoplasm] + H2O [cytoplasm] + laurate [cytoplasm] => H+ [cytoplasm] + ADP [cytoplasm] + phosphate [cytoplasm] + laurate [extracellular]
   Genes: KLMA_70191

17058. diffusion: laurate [e]<=>[c]
   laurate [extracellular] => laurate [cytoplasm]
   Genes: KLMA_20691

17059. active diffusion: laurate [c]=>[e]
   ATP [cytoplasm] + H2O [cytoplasm] + laurate [cytoplasm] => H+ [cytoplasm] + ADP [cytoplasm] + phosphate [cytoplasm] + laurate [extracellular]
   Genes: KLMA_10710

17060. diffusion: laurate [e]<=>[c]
   laurate [extracellular] => laurate [cytoplasm]
   Genes: KLMA_60040

17061. active diffusion: laurate [c]=>[e]
   ATP [cytoplasm] + H2O [cytoplasm] + laurate [cytoplasm] => H+ [cytoplasm] + ADP [cytoplasm] + phosphate [cytoplasm] + laurate [extracellular]
   Genes: KLMA_50290

17062. diffusion: laurate [e]<=>[c]
   laurate [extracellular] => laurate [cytoplasm]
   Genes: KLMA_20423

17063. antiport: H+ vs laurate [e]<=>[c]
   laurate [cytoplasm] + H+ [extracellular] => H+ [cytoplasm] + laurate [extracellular]
   Genes: KLMA_40084

17064. diffusion: laurate [e]<=>[c]
   laurate [extracellular] => laurate [cytoplasm]
   Genes: KLMA_20459

17065. antiport: H+ vs laurate [e]<=>[c]
   laurate [cytoplasm] + H+ [extracellular] => H+ [cytoplasm] + laurate [extracellular]
   Genes: KLMA_50139

17066. diffusion: laurate [e]<=>[c]
   laurate [extracellular] => laurate [cytoplasm]
   Genes: KLMA_80367

17067. diffusion: laurate [e]<=>[c]
   laurate [cytoplasm] => laurate [extracellular]
   Genes: KLMA_20691

17068. diffusion: laurate [e]<=>[c]
   laurate [extracellular] => laurate [cytoplasm]
   Genes: KLMA_50592

17069. diffusion: laurate [e]<=>[c]
   laurate [cytoplasm] => laurate [extracellular]
   Genes: KLMA_60040

17070. diffusion: laurate [e]<=>[c]
   laurate [extracellular] => laurate [cytoplasm]
   Genes: KLMA_10712

17071. diffusion: laurate [e]<=>[c]
   laurate [cytoplasm] => laurate [extracellular]
   Genes: KLMA_20423

17072. diffusion: laurate [e]<=>[c]
   laurate [extracellular] => laurate [cytoplasm]
   Genes: KLMA_50274

17073. diffusion: laurate [e]<=>[c]
   laurate [cytoplasm] => laurate [extracellular]
   Genes: KLMA_20459

17074. diffusion: laurate [e]<=>[c]
   laurate [cytoplasm] => laurate [extracellular]
   Genes: KLMA_80367

17075. diffusion: laurate [e]<=>[c]
   laurate [cytoplasm] => laurate [extracellular]
   Genes: KLMA_50592

17076. diffusion: laurate [e]<=>[c]
   laurate [cytoplasm] => laurate [extracellular]
   Genes: KLMA_10712

17077. diffusion: laurate [e]<=>[c]
   laurate [cytoplasm] => laurate [extracellular]
   Genes: KLMA_50274

17078. active diffusion: myristate [c]=>[e]
   ATP [cytoplasm] + H2O [cytoplasm] + myristate [cytoplasm] => H+ [cytoplasm] + ADP [cytoplasm] + phosphate [cytoplasm] + myristate [extracellular]
   Genes: KLMA_20644

17079. diffusion: myristate [e]<=>[c]
   myristate [extracellular] => myristate [cytoplasm]
   Genes: KLMA_20691

17080. active diffusion: myristate [c]=>[e]
   ATP [cytoplasm] + H2O [cytoplasm] + myristate [cytoplasm] => H+ [cytoplasm] + ADP [cytoplasm] + phosphate [cytoplasm] + myristate [extracellular]
   Genes: KLMA_50118

17081. diffusion: myristate [e]<=>[c]
   myristate [extracellular] => myristate [cytoplasm]
   Genes: KLMA_20459

17082. active diffusion: myristate [c]=>[e]
   ATP [cytoplasm] + H2O [cytoplasm] + myristate [cytoplasm] => H+ [cytoplasm] + ADP [cytoplasm] + phosphate [cytoplasm] + myristate [extracellular]
   Genes: KLMA_70191

17083. diffusion: myristate [e]<=>[c]
   myristate [extracellular] => myristate [cytoplasm]
   Genes: KLMA_80367

17084. active diffusion: myristate [c]=>[e]
   ATP [cytoplasm] + H2O [cytoplasm] + myristate [cytoplasm] => H+ [cytoplasm] + ADP [cytoplasm] + phosphate [cytoplasm] + myristate [extracellular]
   Genes: KLMA_10710

17085. diffusion: myristate [e]<=>[c]
   myristate [extracellular] => myristate [cytoplasm]
   Genes: KLMA_50592

17086. active diffusion: myristate [c]=>[e]
   ATP [cytoplasm] + H2O [cytoplasm] + myristate [cytoplasm] => H+ [cytoplasm] + ADP [cytoplasm] + phosphate [cytoplasm] + myristate [extracellular]
   Genes: KLMA_50290

17087. diffusion: myristate [e]<=>[c]
   myristate [extracellular] => myristate [cytoplasm]
   Genes: KLMA_10712

17088. active diffusion: myristate [c]=>[m]
   H2O [mitochondrion] + ATP [mitochondrion] + myristate [cytoplasm] => H+ [mitochondrion] + ADP [mitochondrion] + phosphate [mitochondrion] + myristate [mitochondrion]
   Genes: KLMA_10257

17089. active diffusion: myristate [m]=>[c]
   H2O [mitochondrion] + ATP [mitochondrion] + myristate [mitochondrion] => H+ [mitochondrion] + ADP [mitochondrion] + phosphate [mitochondrion] + myristate [cytoplasm]
   Genes: KLMA_80322

17090. active diffusion: myristate [c]=>[m]
   H2O [mitochondrion] + ATP [mitochondrion] + myristate [cytoplasm] => H+ [mitochondrion] + ADP [mitochondrion] + phosphate [mitochondrion] + myristate [mitochondrion]
   Genes: KLMA_70251

17091. active diffusion: myristate [m]=>[c]
   H2O [mitochondrion] + ATP [mitochondrion] + myristate [mitochondrion] => H+ [mitochondrion] + ADP [mitochondrion] + phosphate [mitochondrion] + myristate [cytoplasm]
   Genes: KLMA_10811

17092. active diffusion: myristate [c]=>[m]
   H2O [mitochondrion] + ATP [mitochondrion] + myristate [cytoplasm] => H+ [mitochondrion] + ADP [mitochondrion] + phosphate [mitochondrion] + myristate [mitochondrion]
   Genes: KLMA_40573

17093. active diffusion: myristate [m]=>[c]
   H2O [mitochondrion] + ATP [mitochondrion] + myristate [mitochondrion] => H+ [mitochondrion] + ADP [mitochondrion] + phosphate [mitochondrion] + myristate [cytoplasm]
   Genes: KLMA_20093

17094. diffusion: myristate [c]=>[m]
   myristate [cytoplasm] => myristate [mitochondrion]
   Genes: KLMA_60104

17095. active diffusion: myristate [m]=>[c]
   H2O [mitochondrion] + ATP [mitochondrion] + myristate [mitochondrion] => H+ [mitochondrion] + ADP [mitochondrion] + phosphate [mitochondrion] + myristate [cytoplasm]
   Genes: KLMA_50087

17096. diffusion: myristate [e]<=>[c]
   myristate [cytoplasm] => myristate [extracellular]
   Genes: KLMA_20691

17097. diffusion: myristate [e]<=>[c]
   myristate [extracellular] => myristate [cytoplasm]
   Genes: KLMA_50274

17098. diffusion: myristate [e]<=>[c]
   myristate [cytoplasm] => myristate [extracellular]
   Genes: KLMA_20459

17099. diffusion: myristate [e]<=>[c]
   myristate [cytoplasm] => myristate [extracellular]
   Genes: KLMA_80367

17100. diffusion: myristate [e]<=>[c]
   myristate [cytoplasm] => myristate [extracellular]
   Genes: KLMA_50592

17101. diffusion: myristate [e]<=>[c]
   myristate [cytoplasm] => myristate [extracellular]
   Genes: KLMA_10712

17102. diffusion: myristate [e]<=>[c]
   myristate [cytoplasm] => myristate [extracellular]
   Genes: KLMA_50274

17103. diffusion: myristate [m]<=>[c]
   myristate [cytoplasm] => myristate [mitochondrion]
   Genes: KLMA_50482

17104. active diffusion: myristate [m]=>[c]
   H2O [mitochondrion] + ATP [mitochondrion] + myristate [mitochondrion] => H+ [mitochondrion] + ADP [mitochondrion] + phosphate [mitochondrion] + myristate [cytoplasm]
   Genes: KLMA_10353

17105. active diffusion: myristate [m]=>[c]
   H2O [mitochondrion] + ATP [mitochondrion] + myristate [mitochondrion] => H+ [mitochondrion] + ADP [mitochondrion] + phosphate [mitochondrion] + myristate [cytoplasm]
   Genes: KLMA_60294

17106. active diffusion: myristate [m]=>[c]
   H2O [mitochondrion] + ATP [mitochondrion] + myristate [mitochondrion] => H+ [mitochondrion] + ADP [mitochondrion] + phosphate [mitochondrion] + myristate [cytoplasm]
   Genes: KLMA_50195

17107. active diffusion: myristate [m]=>[c]
   H2O [mitochondrion] + ATP [mitochondrion] + myristate [mitochondrion] => H+ [mitochondrion] + ADP [mitochondrion] + phosphate [mitochondrion] + myristate [cytoplasm]
   Genes: KLMA_20731

17108. active diffusion: myristate [m]=>[c]
   H2O [mitochondrion] + ATP [mitochondrion] + myristate [mitochondrion] => H+ [mitochondrion] + ADP [mitochondrion] + phosphate [mitochondrion] + myristate [cytoplasm]
   Genes: KLMA_70202

17109. active diffusion: myristate [m]=>[c]
   H2O [mitochondrion] + ATP [mitochondrion] + myristate [mitochondrion] => H+ [mitochondrion] + ADP [mitochondrion] + phosphate [mitochondrion] + myristate [cytoplasm]
   Genes: KLMA_40309

17110. active diffusion: myristate [m]=>[c]
   H2O [mitochondrion] + ATP [mitochondrion] + myristate [mitochondrion] => H+ [mitochondrion] + ADP [mitochondrion] + phosphate [mitochondrion] + myristate [cytoplasm]
   Genes: KLMA_40459

17111. active diffusion: myristate [m]=>[c]
   H2O [mitochondrion] + ATP [mitochondrion] + myristate [mitochondrion] => H+ [mitochondrion] + ADP [mitochondrion] + phosphate [mitochondrion] + myristate [cytoplasm]
   Genes: KLMA_30456

17112. active diffusion: myristate [m]=>[c]
   H2O [mitochondrion] + ATP [mitochondrion] + myristate [mitochondrion] => H+ [mitochondrion] + ADP [mitochondrion] + phosphate [mitochondrion] + myristate [cytoplasm]
   Genes: KLMA_40511

17113. active diffusion: myristate [m]=>[c]
   H2O [mitochondrion] + ATP [mitochondrion] + myristate [mitochondrion] => H+ [mitochondrion] + ADP [mitochondrion] + phosphate [mitochondrion] + myristate [cytoplasm]
   Genes: KLMA_60198

17114. active diffusion: myristate [m]=>[c]
   H2O [mitochondrion] + ATP [mitochondrion] + myristate [mitochondrion] => H+ [mitochondrion] + ADP [mitochondrion] + phosphate [mitochondrion] + myristate [cytoplasm]
   Genes: KLMA_70295

17115. active diffusion: myristate [m]=>[c]
   H2O [mitochondrion] + ATP [mitochondrion] + myristate [mitochondrion] => H+ [mitochondrion] + ADP [mitochondrion] + phosphate [mitochondrion] + myristate [cytoplasm]
   Genes: KLMA_20626

17116. active diffusion: myristate [m]=>[c]
   H2O [mitochondrion] + ATP [mitochondrion] + myristate [mitochondrion] => H+ [mitochondrion] + ADP [mitochondrion] + phosphate [mitochondrion] + myristate [cytoplasm]
   Genes: KLMA_80337

17117. active diffusion: myristate [m]=>[c]
   H2O [mitochondrion] + ATP [mitochondrion] + myristate [mitochondrion] => H+ [mitochondrion] + ADP [mitochondrion] + phosphate [mitochondrion] + myristate [cytoplasm]
   Genes: KLMA_50550

17118. active diffusion: myristate [m]=>[c]
   H2O [mitochondrion] + ATP [mitochondrion] + myristate [mitochondrion] => H+ [mitochondrion] + ADP [mitochondrion] + phosphate [mitochondrion] + myristate [cytoplasm]
   Genes: KLMA_20424

17119. diffusion: myristate [m]<=>[c]
   myristate [mitochondrion] => myristate [cytoplasm]
   Genes: KLMA_50482

17120. diffusion: myristate [m]=>[c]
   myristate [mitochondrion] => myristate [cytoplasm]
   Genes: KLMA_20433

17121. active diffusion: nicotinate [c]=>[e]
   ATP [cytoplasm] + H2O [cytoplasm] + nicotinate [cytoplasm] => H+ [cytoplasm] + ADP [cytoplasm] + phosphate [cytoplasm] + nicotinate [extracellular]
   Genes: KLMA_20471

17122. active diffusion: nicotinate [e]=>[c]
   ATP [cytoplasm] + H2O [cytoplasm] + nicotinate [extracellular] => H+ [cytoplasm] + ADP [cytoplasm] + phosphate [cytoplasm] + nicotinate [cytoplasm]
   Genes: KLMA_10655

17123. active diffusion: nicotinate [c]=>[e]
   ATP [cytoplasm] + H2O [cytoplasm] + nicotinate [cytoplasm] => H+ [cytoplasm] + ADP [cytoplasm] + phosphate [cytoplasm] + nicotinate [extracellular]
   Genes: KLMA_10655

17124. active diffusion: nicotinate [e]=>[c]
   ATP [cytoplasm] + H2O [cytoplasm] + nicotinate [extracellular] => H+ [cytoplasm] + ADP [cytoplasm] + phosphate [cytoplasm] + nicotinate [cytoplasm]
   Genes: KLMA_40244

17125. active diffusion: nicotinate [c]=>[e]
   ATP [cytoplasm] + H2O [cytoplasm] + nicotinate [cytoplasm] => H+ [cytoplasm] + ADP [cytoplasm] + phosphate [cytoplasm] + nicotinate [extracellular]
   Genes: KLMA_40244

17126. active diffusion: nicotinate [e]=>[c]
   ATP [cytoplasm] + H2O [cytoplasm] + nicotinate [extracellular] => H+ [cytoplasm] + ADP [cytoplasm] + phosphate [cytoplasm] + nicotinate [cytoplasm]
   Genes: KLMA_40245

17127. active diffusion: nicotinate [c]=>[e]
   ATP [cytoplasm] + H2O [cytoplasm] + nicotinate [cytoplasm] => H+ [cytoplasm] + ADP [cytoplasm] + phosphate [cytoplasm] + nicotinate [extracellular]
   Genes: KLMA_40245

17128. active diffusion: nicotinate [e]=>[c]
   ATP [cytoplasm] + H2O [cytoplasm] + nicotinate [extracellular] => H+ [cytoplasm] + ADP [cytoplasm] + phosphate [cytoplasm] + nicotinate [cytoplasm]
   Genes: KLMA_10653

17129. active diffusion: nicotinate [c]=>[e]
   ATP [cytoplasm] + H2O [cytoplasm] + nicotinate [cytoplasm] => H+ [cytoplasm] + ADP [cytoplasm] + phosphate [cytoplasm] + nicotinate [extracellular]
   Genes: KLMA_10653

17130. antiport: H+ vs nicotinate [e]<=>[c]
   H+ [extracellular] + nicotinate [extracellular] => H+ [cytoplasm] + nicotinate [cytoplasm]
   Genes: KLMA_20284

17131. antiport: H+ vs nicotinate [e]<=>[c]
   H+ [cytoplasm] + nicotinate [cytoplasm] => H+ [extracellular] + nicotinate [extracellular]
   Genes: KLMA_20284

17132. antiport: H+ vs nicotinate [e]<=>[c]
   H+ [extracellular] + nicotinate [extracellular] => H+ [cytoplasm] + nicotinate [cytoplasm]
   Genes: KLMA_30001

17133. antiport: H+ vs nicotinate [e]<=>[c]
   H+ [cytoplasm] + nicotinate [cytoplasm] => H+ [extracellular] + nicotinate [extracellular]
   Genes: KLMA_30001

17134. antiport: H+ vs nicotinate [e]<=>[c]
   H+ [extracellular] + nicotinate [extracellular] => H+ [cytoplasm] + nicotinate [cytoplasm]
   Genes: KLMA_30601

17135. antiport: H+ vs nicotinate [e]<=>[c]
   H+ [cytoplasm] + nicotinate [cytoplasm] => H+ [extracellular] + nicotinate [extracellular]
   Genes: KLMA_30601

17136. antiport: H+ vs nicotinate [e]<=>[c]
   H+ [extracellular] + nicotinate [extracellular] => H+ [cytoplasm] + nicotinate [cytoplasm]
   Genes: KLMA_30672

17137. antiport: H+ vs nicotinate [e]<=>[c]
   H+ [cytoplasm] + nicotinate [cytoplasm] => H+ [extracellular] + nicotinate [extracellular]
   Genes: KLMA_30672

17138. antiport: H+ vs nicotinate [e]<=>[c]
   H+ [extracellular] + nicotinate [extracellular] => H+ [cytoplasm] + nicotinate [cytoplasm]
   Genes: KLMA_40006

17139. antiport: H+ vs nicotinate [e]<=>[c]
   H+ [cytoplasm] + nicotinate [cytoplasm] => H+ [extracellular] + nicotinate [extracellular]
   Genes: KLMA_40006

17140. antiport: H+ vs nicotinate [e]<=>[c]
   H+ [extracellular] + nicotinate [extracellular] => H+ [cytoplasm] + nicotinate [cytoplasm]
   Genes: KLMA_50001

17141. antiport: H+ vs nicotinate [e]<=>[c]
   H+ [cytoplasm] + nicotinate [cytoplasm] => H+ [extracellular] + nicotinate [extracellular]
   Genes: KLMA_50001

17142. antiport: H+ vs nicotinate [e]<=>[c]
   H+ [extracellular] + nicotinate [extracellular] => H+ [cytoplasm] + nicotinate [cytoplasm]
   Genes: KLMA_50121

17143. antiport: H+ vs nicotinate [e]<=>[c]
   H+ [cytoplasm] + nicotinate [cytoplasm] => H+ [extracellular] + nicotinate [extracellular]
   Genes: KLMA_50121

17144. antiport: H+ vs nicotinate [e]<=>[c]
   H+ [extracellular] + nicotinate [extracellular] => H+ [cytoplasm] + nicotinate [cytoplasm]
   Genes: KLMA_60558

17145. antiport: H+ vs nicotinate [e]<=>[c]
   H+ [cytoplasm] + nicotinate [cytoplasm] => H+ [extracellular] + nicotinate [extracellular]
   Genes: KLMA_60558

17146. antiport: H+ vs nicotinate [e]<=>[c]
   H+ [extracellular] + nicotinate [extracellular] => H+ [cytoplasm] + nicotinate [cytoplasm]
   Genes: KLMA_70001

17147. antiport: H+ vs nicotinate [e]<=>[c]
   H+ [cytoplasm] + nicotinate [cytoplasm] => H+ [extracellular] + nicotinate [extracellular]
   Genes: KLMA_70001

17148. antiport: H+ vs nicotinate [e]<=>[c]
   H+ [extracellular] + nicotinate [extracellular] => H+ [cytoplasm] + nicotinate [cytoplasm]
   Genes: KLMA_50233

17149. antiport: H+ vs nicotinate [e]<=>[c]
   H+ [cytoplasm] + nicotinate [cytoplasm] => H+ [extracellular] + nicotinate [extracellular]
   Genes: KLMA_50233

17150. antiport: H+ vs nicotinate [e]<=>[c]
   H+ [extracellular] + nicotinate [extracellular] => H+ [cytoplasm] + nicotinate [cytoplasm]
   Genes: KLMA_80174

17151. antiport: H+ vs nicotinate [e]<=>[c]
   H+ [cytoplasm] + nicotinate [cytoplasm] => H+ [extracellular] + nicotinate [extracellular]
   Genes: KLMA_80174

17152. antiport: H+ vs nicotinate [e]<=>[c]
   H+ [extracellular] + nicotinate [extracellular] => H+ [cytoplasm] + nicotinate [cytoplasm]
   Genes: KLMA_50332

17153. antiport: H+ vs nicotinate [e]<=>[c]
   H+ [cytoplasm] + nicotinate [cytoplasm] => H+ [extracellular] + nicotinate [extracellular]
   Genes: KLMA_50332

17154. antiport: H+ vs nicotinate [e]<=>[c]
   H+ [extracellular] + nicotinate [extracellular] => H+ [cytoplasm] + nicotinate [cytoplasm]
   Genes: KLMA_80074

17155. antiport: H+ vs nicotinate [e]<=>[c]
   H+ [cytoplasm] + nicotinate [cytoplasm] => H+ [extracellular] + nicotinate [extracellular]
   Genes: KLMA_80074

17156. antiport: H+ vs nicotinate [e]<=>[c]
   H+ [extracellular] + nicotinate [extracellular] => H+ [cytoplasm] + nicotinate [cytoplasm]
   Genes: KLMA_10475

17157. antiport: H+ vs nicotinate [e]<=>[c]
   H+ [cytoplasm] + nicotinate [cytoplasm] => H+ [extracellular] + nicotinate [extracellular]
   Genes: KLMA_10475

17158. antiport: H+ vs nicotinate [e]<=>[c]
   H+ [extracellular] + nicotinate [extracellular] => H+ [cytoplasm] + nicotinate [cytoplasm]
   Genes: KLMA_40096

17159. antiport: H+ vs nicotinate [e]<=>[c]
   H+ [cytoplasm] + nicotinate [cytoplasm] => H+ [extracellular] + nicotinate [extracellular]
   Genes: KLMA_40096

17160. antiport: H+ vs nicotinate [e]<=>[c]
   H+ [extracellular] + nicotinate [extracellular] => H+ [cytoplasm] + nicotinate [cytoplasm]
   Genes: KLMA_20544

17161. antiport: H+ vs nicotinate [e]<=>[c]
   H+ [cytoplasm] + nicotinate [cytoplasm] => H+ [extracellular] + nicotinate [extracellular]
   Genes: KLMA_20544

17162. antiport: H+ vs nicotinate [e]<=>[c]
   H+ [extracellular] + nicotinate [extracellular] => H+ [cytoplasm] + nicotinate [cytoplasm]
   Genes: KLMA_20151

17163. antiport: H+ vs nicotinate [e]<=>[c]
   H+ [cytoplasm] + nicotinate [cytoplasm] => H+ [extracellular] + nicotinate [extracellular]
   Genes: KLMA_20151

17164. antiport: H+ vs nicotinate [e]<=>[c]
   H+ [extracellular] + nicotinate [extracellular] => H+ [cytoplasm] + nicotinate [cytoplasm]
   Genes: KLMA_10831

17165. antiport: H+ vs nicotinate [e]<=>[c]
   H+ [cytoplasm] + nicotinate [cytoplasm] => H+ [extracellular] + nicotinate [extracellular]
   Genes: KLMA_10831

17166. antiport: H+ vs nicotinate [e]<=>[c]
   H+ [extracellular] + nicotinate [extracellular] => H+ [cytoplasm] + nicotinate [cytoplasm]
   Genes: KLMA_40019

17167. antiport: H+ vs nicotinate [e]<=>[c]
   H+ [cytoplasm] + nicotinate [cytoplasm] => H+ [extracellular] + nicotinate [extracellular]
   Genes: KLMA_40019

17168. antiport: H+ vs nicotinate [e]<=>[c]
   H+ [extracellular] + nicotinate [extracellular] => H+ [cytoplasm] + nicotinate [cytoplasm]
   Genes: KLMA_40084

17169. antiport: H+ vs nicotinate [e]<=>[c]
   H+ [cytoplasm] + nicotinate [cytoplasm] => H+ [extracellular] + nicotinate [extracellular]
   Genes: KLMA_40084

17170. antiport: H+ vs nicotinate [e]<=>[c]
   H+ [extracellular] + nicotinate [extracellular] => H+ [cytoplasm] + nicotinate [cytoplasm]
   Genes: KLMA_50139

17171. antiport: H+ vs nicotinate [e]<=>[c]
   H+ [cytoplasm] + nicotinate [cytoplasm] => H+ [extracellular] + nicotinate [extracellular]
   Genes: KLMA_50139

17172. antiport: H+ vs nicotinate [e]<=>[c]
   H+ [extracellular] + nicotinate [extracellular] => H+ [cytoplasm] + nicotinate [cytoplasm]
   Genes: KLMA_10635

17173. antiport: H+ vs nicotinate [e]<=>[c]
   H+ [cytoplasm] + nicotinate [cytoplasm] => H+ [extracellular] + nicotinate [extracellular]
   Genes: KLMA_10635

17174. antiport: H+ vs nicotinate [e]<=>[c]
   H+ [extracellular] + nicotinate [extracellular] => H+ [cytoplasm] + nicotinate [cytoplasm]
   Genes: KLMA_60414

17175. antiport: H+ vs nicotinate [e]<=>[c]
   H+ [cytoplasm] + nicotinate [cytoplasm] => H+ [extracellular] + nicotinate [extracellular]
   Genes: KLMA_60414

17176. antiport: H+ vs nicotinate [e]<=>[c]
   H+ [extracellular] + nicotinate [extracellular] => H+ [cytoplasm] + nicotinate [cytoplasm]
   Genes: KLMA_10789

17177. antiport: H+ vs nicotinate [e]<=>[c]
   H+ [cytoplasm] + nicotinate [cytoplasm] => H+ [extracellular] + nicotinate [extracellular]
   Genes: KLMA_10789

17178. antiport: H+ vs nicotinate [e]<=>[c]
   H+ [extracellular] + nicotinate [extracellular] => H+ [cytoplasm] + nicotinate [cytoplasm]
   Genes: KLMA_10370

17179. antiport: H+ vs nicotinate [e]<=>[c]
   H+ [cytoplasm] + nicotinate [cytoplasm] => H+ [extracellular] + nicotinate [extracellular]
   Genes: KLMA_10370

17180. antiport: H+ vs nicotinate [e]<=>[c]
   H+ [extracellular] + nicotinate [extracellular] => H+ [cytoplasm] + nicotinate [cytoplasm]
   Genes: KLMA_20826

17181. antiport: H+ vs nicotinate [e]<=>[c]
   H+ [cytoplasm] + nicotinate [cytoplasm] => H+ [extracellular] + nicotinate [extracellular]
   Genes: KLMA_20826

17182. antiport: H+ vs nicotinate [e]<=>[c]
   H+ [extracellular] + nicotinate [extracellular] => H+ [cytoplasm] + nicotinate [cytoplasm]
   Genes: KLMA_80071

17183. antiport: H+ vs nicotinate [e]<=>[c]
   H+ [cytoplasm] + nicotinate [cytoplasm] => H+ [extracellular] + nicotinate [extracellular]
   Genes: KLMA_80071

17184. antiport: H+ vs nicotinate [e]<=>[c]
   H+ [extracellular] + nicotinate [extracellular] => H+ [cytoplasm] + nicotinate [cytoplasm]
   Genes: KLMA_20258

17185. antiport: H+ vs nicotinate [e]<=>[c]
   H+ [cytoplasm] + nicotinate [cytoplasm] => H+ [extracellular] + nicotinate [extracellular]
   Genes: KLMA_20258

17186. antiport: H+ vs nicotinate [e]<=>[c]
   H+ [extracellular] + nicotinate [extracellular] => H+ [cytoplasm] + nicotinate [cytoplasm]
   Genes: KLMA_10009

17187. antiport: H+ vs nicotinate [e]<=>[c]
   H+ [cytoplasm] + nicotinate [cytoplasm] => H+ [extracellular] + nicotinate [extracellular]
   Genes: KLMA_10009

17188. active diffusion: nitric oxide [c]=>[e]
   ATP [cytoplasm] + H2O [cytoplasm] + nitric oxide [cytoplasm] => H+ [cytoplasm] + ADP [cytoplasm] + phosphate [cytoplasm] + nitric oxide [extracellular]
   Genes: KLMA_20471

17189. active diffusion: nitric oxide [e]=>[c]
   ATP [cytoplasm] + H2O [cytoplasm] + nitric oxide [extracellular] => H+ [cytoplasm] + ADP [cytoplasm] + phosphate [cytoplasm] + nitric oxide [cytoplasm]
   Genes: KLMA_10655

17190. active diffusion: nitric oxide [c]=>[e]
   ATP [cytoplasm] + H2O [cytoplasm] + nitric oxide [cytoplasm] => H+ [cytoplasm] + ADP [cytoplasm] + phosphate [cytoplasm] + nitric oxide [extracellular]
   Genes: KLMA_10655

17191. active diffusion: nitric oxide [e]=>[c]
   ATP [cytoplasm] + H2O [cytoplasm] + nitric oxide [extracellular] => H+ [cytoplasm] + ADP [cytoplasm] + phosphate [cytoplasm] + nitric oxide [cytoplasm]
   Genes: KLMA_40244

17192. active diffusion: nitric oxide [c]=>[e]
   ATP [cytoplasm] + H2O [cytoplasm] + nitric oxide [cytoplasm] => H+ [cytoplasm] + ADP [cytoplasm] + phosphate [cytoplasm] + nitric oxide [extracellular]
   Genes: KLMA_40244

17193. active diffusion: nitric oxide [e]=>[c]
   ATP [cytoplasm] + H2O [cytoplasm] + nitric oxide [extracellular] => H+ [cytoplasm] + ADP [cytoplasm] + phosphate [cytoplasm] + nitric oxide [cytoplasm]
   Genes: KLMA_40245

17194. active diffusion: nitric oxide [c]=>[e]
   ATP [cytoplasm] + H2O [cytoplasm] + nitric oxide [cytoplasm] => H+ [cytoplasm] + ADP [cytoplasm] + phosphate [cytoplasm] + nitric oxide [extracellular]
   Genes: KLMA_40245

17195. active diffusion: nitric oxide [e]=>[c]
   ATP [cytoplasm] + H2O [cytoplasm] + nitric oxide [extracellular] => H+ [cytoplasm] + ADP [cytoplasm] + phosphate [cytoplasm] + nitric oxide [cytoplasm]
   Genes: KLMA_10653

17196. active diffusion: nitric oxide [c]=>[e]
   ATP [cytoplasm] + H2O [cytoplasm] + nitric oxide [cytoplasm] => H+ [cytoplasm] + ADP [cytoplasm] + phosphate [cytoplasm] + nitric oxide [extracellular]
   Genes: KLMA_10653

17197. antiport: H+ vs nitric oxide [e]<=>[c]
   H+ [cytoplasm] + nitric oxide [extracellular] => H+ [extracellular] + nitric oxide [cytoplasm]
   Genes: KLMA_30001

17198. antiport: H+ vs nitric oxide [e]<=>[c]
   H+ [extracellular] + nitric oxide [cytoplasm] => H+ [cytoplasm] + nitric oxide [extracellular]
   Genes: KLMA_30001

17199. antiport: H+ vs nitric oxide [e]<=>[c]
   H+ [cytoplasm] + nitric oxide [extracellular] => H+ [extracellular] + nitric oxide [cytoplasm]
   Genes: KLMA_50001

17200. antiport: H+ vs nitric oxide [e]<=>[c]
   H+ [extracellular] + nitric oxide [cytoplasm] => H+ [cytoplasm] + nitric oxide [extracellular]
   Genes: KLMA_50001

17201. antiport: H+ vs nitric oxide [e]<=>[c]
   H+ [cytoplasm] + nitric oxide [extracellular] => H+ [extracellular] + nitric oxide [cytoplasm]
   Genes: KLMA_50327

17202. antiport: H+ vs nitric oxide [e]<=>[c]
   H+ [extracellular] + nitric oxide [cytoplasm] => H+ [cytoplasm] + nitric oxide [extracellular]
   Genes: KLMA_50327

17203. antiport: H+ vs nitric oxide [e]<=>[c]
   H+ [cytoplasm] + nitric oxide [extracellular] => H+ [extracellular] + nitric oxide [cytoplasm]
   Genes: KLMA_60558

17204. antiport: H+ vs nitric oxide [e]<=>[c]
   H+ [extracellular] + nitric oxide [cytoplasm] => H+ [cytoplasm] + nitric oxide [extracellular]
   Genes: KLMA_60558

17205. antiport: H+ vs nitric oxide [e]<=>[c]
   H+ [cytoplasm] + nitric oxide [extracellular] => H+ [extracellular] + nitric oxide [cytoplasm]
   Genes: KLMA_70001

17206. antiport: H+ vs nitric oxide [e]<=>[c]
   H+ [extracellular] + nitric oxide [cytoplasm] => H+ [cytoplasm] + nitric oxide [extracellular]
   Genes: KLMA_70001

17207. antiport: H+ vs nitric oxide [e]<=>[c]
   H+ [cytoplasm] + nitric oxide [extracellular] => H+ [extracellular] + nitric oxide [cytoplasm]
   Genes: KLMA_50233

17208. antiport: H+ vs nitric oxide [e]<=>[c]
   H+ [extracellular] + nitric oxide [cytoplasm] => H+ [cytoplasm] + nitric oxide [extracellular]
   Genes: KLMA_50233

17209. antiport: H+ vs nitric oxide [e]<=>[c]
   H+ [cytoplasm] + nitric oxide [extracellular] => H+ [extracellular] + nitric oxide [cytoplasm]
   Genes: KLMA_30276

17210. antiport: H+ vs nitric oxide [e]<=>[c]
   H+ [extracellular] + nitric oxide [cytoplasm] => H+ [cytoplasm] + nitric oxide [extracellular]
   Genes: KLMA_30276

17211. antiport: H+ vs nitric oxide [e]<=>[c]
   H+ [cytoplasm] + nitric oxide [extracellular] => H+ [extracellular] + nitric oxide [cytoplasm]
   Genes: KLMA_40096

17212. antiport: H+ vs nitric oxide [e]<=>[c]
   H+ [extracellular] + nitric oxide [cytoplasm] => H+ [cytoplasm] + nitric oxide [extracellular]
   Genes: KLMA_40096

17213. antiport: H+ vs nitric oxide [e]<=>[c]
   H+ [cytoplasm] + nitric oxide [extracellular] => H+ [extracellular] + nitric oxide [cytoplasm]
   Genes: KLMA_20544

17214. antiport: H+ vs nitric oxide [e]<=>[c]
   H+ [extracellular] + nitric oxide [cytoplasm] => H+ [cytoplasm] + nitric oxide [extracellular]
   Genes: KLMA_20544

17215. antiport: H+ vs nitric oxide [e]<=>[c]
   H+ [cytoplasm] + nitric oxide [extracellular] => H+ [extracellular] + nitric oxide [cytoplasm]
   Genes: KLMA_20151

17216. antiport: H+ vs nitric oxide [e]<=>[c]
   H+ [extracellular] + nitric oxide [cytoplasm] => H+ [cytoplasm] + nitric oxide [extracellular]
   Genes: KLMA_20151

17217. antiport: H+ vs nitric oxide [e]<=>[c]
   H+ [cytoplasm] + nitric oxide [extracellular] => H+ [extracellular] + nitric oxide [cytoplasm]
   Genes: KLMA_80174

17218. antiport: H+ vs nitric oxide [e]<=>[c]
   H+ [extracellular] + nitric oxide [cytoplasm] => H+ [cytoplasm] + nitric oxide [extracellular]
   Genes: KLMA_80174

17219. antiport: H+ vs nitric oxide [e]<=>[c]
   H+ [cytoplasm] + nitric oxide [extracellular] => H+ [extracellular] + nitric oxide [cytoplasm]
   Genes: KLMA_40084

17220. antiport: H+ vs nitric oxide [e]<=>[c]
   H+ [extracellular] + nitric oxide [cytoplasm] => H+ [cytoplasm] + nitric oxide [extracellular]
   Genes: KLMA_40084

17221. antiport: H+ vs nitric oxide [e]<=>[c]
   H+ [cytoplasm] + nitric oxide [extracellular] => H+ [extracellular] + nitric oxide [cytoplasm]
   Genes: KLMA_50139

17222. antiport: H+ vs nitric oxide [e]<=>[c]
   H+ [extracellular] + nitric oxide [cytoplasm] => H+ [cytoplasm] + nitric oxide [extracellular]
   Genes: KLMA_50139

17223. antiport: H+ vs nitric oxide [e]<=>[c]
   H+ [cytoplasm] + nitric oxide [extracellular] => H+ [extracellular] + nitric oxide [cytoplasm]
   Genes: KLMA_10519

17224. antiport: H+ vs nitric oxide [e]<=>[c]
   H+ [extracellular] + nitric oxide [cytoplasm] => H+ [cytoplasm] + nitric oxide [extracellular]
   Genes: KLMA_10519

17225. antiport: H+ vs nitric oxide [e]<=>[c]
   H+ [cytoplasm] + nitric oxide [extracellular] => H+ [extracellular] + nitric oxide [cytoplasm]
   Genes: KLMA_10008

17226. antiport: H+ vs nitric oxide [e]<=>[c]
   H+ [extracellular] + nitric oxide [cytoplasm] => H+ [cytoplasm] + nitric oxide [extracellular]
   Genes: KLMA_10008

17227. antiport: H+ vs nitric oxide [e]<=>[c]
   H+ [cytoplasm] + nitric oxide [extracellular] => H+ [extracellular] + nitric oxide [cytoplasm]
   Genes: KLMA_10010

17228. antiport: H+ vs nitric oxide [e]<=>[c]
   H+ [extracellular] + nitric oxide [cytoplasm] => H+ [cytoplasm] + nitric oxide [extracellular]
   Genes: KLMA_10010

17229. antiport: H+ vs nitric oxide [e]<=>[c]
   H+ [cytoplasm] + nitric oxide [extracellular] => H+ [extracellular] + nitric oxide [cytoplasm]
   Genes: KLMA_40087

17230. antiport: H+ vs nitric oxide [e]<=>[c]
   H+ [extracellular] + nitric oxide [cytoplasm] => H+ [cytoplasm] + nitric oxide [extracellular]
   Genes: KLMA_40087

17231. antiport: H+ vs nitric oxide [e]<=>[c]
   H+ [cytoplasm] + nitric oxide [extracellular] => H+ [extracellular] + nitric oxide [cytoplasm]
   Genes: KLMA_10789

17232. antiport: H+ vs nitric oxide [e]<=>[c]
   H+ [extracellular] + nitric oxide [cytoplasm] => H+ [cytoplasm] + nitric oxide [extracellular]
   Genes: KLMA_10789

17233. antiport: H+ vs nitric oxide [e]<=>[c]
   H+ [cytoplasm] + nitric oxide [extracellular] => H+ [extracellular] + nitric oxide [cytoplasm]
   Genes: KLMA_40627

17234. antiport: H+ vs nitric oxide [e]<=>[c]
   H+ [extracellular] + nitric oxide [cytoplasm] => H+ [cytoplasm] + nitric oxide [extracellular]
   Genes: KLMA_40627

17235. antiport: H+ vs nitric oxide [e]<=>[c]
   H+ [cytoplasm] + nitric oxide [extracellular] => H+ [extracellular] + nitric oxide [cytoplasm]
   Genes: KLMA_80071

17236. antiport: H+ vs nitric oxide [e]<=>[c]
   H+ [extracellular] + nitric oxide [cytoplasm] => H+ [cytoplasm] + nitric oxide [extracellular]
   Genes: KLMA_80071

17237. antiport: H+ vs nitric oxide [e]<=>[c]
   H+ [cytoplasm] + nitric oxide [extracellular] => H+ [extracellular] + nitric oxide [cytoplasm]
   Genes: KLMA_10009

17238. antiport: H+ vs nitric oxide [e]<=>[c]
   H+ [extracellular] + nitric oxide [cytoplasm] => H+ [cytoplasm] + nitric oxide [extracellular]
   Genes: KLMA_10009

17239. diffusion: nitric oxide [c]=>[e]
   nitric oxide [cytoplasm] => nitric oxide [extracellular]
   Genes: KLMA_40152

17240. diffusion: nitric oxide [c]=>[e]
   nitric oxide [cytoplasm] => nitric oxide [extracellular]
   Genes: KLMA_10689

17241. diffusion: nitric oxide [c]=>[e]
   nitric oxide [cytoplasm] => nitric oxide [extracellular]
   Genes: KLMA_50112

17242. diffusion: nitric oxide [c]=>[e]
   nitric oxide [cytoplasm] => nitric oxide [extracellular]
   Genes: KLMA_70218

17243. diffusion: nitric oxide [c]=>[e]
   nitric oxide [cytoplasm] => nitric oxide [extracellular]
   Genes: KLMA_10527

17244. diffusion: nitric oxide [c]=>[e]
   nitric oxide [cytoplasm] => nitric oxide [extracellular]
   Genes: KLMA_80235

17245. active diffusion: palmitate [c]=>[e]
   ATP [cytoplasm] + H2O [cytoplasm] + palmitate [cytoplasm] => H+ [cytoplasm] + ADP [cytoplasm] + phosphate [cytoplasm] + palmitate [extracellular]
   Genes: KLMA_20644

17246. active diffusion: palmitate [m]=>[c]
   ATP [cytoplasm] + H2O [cytoplasm] + palmitate [extracellular] => H+ [cytoplasm] + ADP [cytoplasm] + phosphate [cytoplasm] + palmitate [cytoplasm]
   Genes: KLMA_20193

17247. active diffusion: palmitate [c]=>[e]
   ATP [cytoplasm] + H2O [cytoplasm] + palmitate [cytoplasm] => H+ [cytoplasm] + ADP [cytoplasm] + phosphate [cytoplasm] + palmitate [extracellular]
   Genes: KLMA_50118

17248. active diffusion: palmitate [c]=>[e]
   ATP [cytoplasm] + H2O [cytoplasm] + palmitate [cytoplasm] => H+ [cytoplasm] + ADP [cytoplasm] + phosphate [cytoplasm] + palmitate [extracellular]
   Genes: KLMA_70191

17249. active diffusion: palmitate [c]=>[e]
   ATP [cytoplasm] + H2O [cytoplasm] + palmitate [cytoplasm] => H+ [cytoplasm] + ADP [cytoplasm] + phosphate [cytoplasm] + palmitate [extracellular]
   Genes: KLMA_10710

17250. active diffusion: palmitate [c]=>[e]
   ATP [cytoplasm] + H2O [cytoplasm] + palmitate [cytoplasm] => H+ [cytoplasm] + ADP [cytoplasm] + phosphate [cytoplasm] + palmitate [extracellular]
   Genes: KLMA_50290

17251. active diffusion: palmitate [c]=>[m]
   H2O [mitochondrion] + ATP [mitochondrion] + palmitate [cytoplasm] => H+ [mitochondrion] + ADP [mitochondrion] + phosphate [mitochondrion] + palmitate [mitochondrion]
   Genes: KLMA_10257

17252. active diffusion: palmitate [m]=>[c]
   H2O [mitochondrion] + ATP [mitochondrion] + palmitate [mitochondrion] => H+ [mitochondrion] + ADP [mitochondrion] + phosphate [mitochondrion] + palmitate [cytoplasm]
   Genes: KLMA_80322

17253. active diffusion: palmitate [c]=>[m]
   H2O [mitochondrion] + ATP [mitochondrion] + palmitate [cytoplasm] => H+ [mitochondrion] + ADP [mitochondrion] + phosphate [mitochondrion] + palmitate [mitochondrion]
   Genes: KLMA_70251

17254. active diffusion: palmitate [m]=>[c]
   H2O [mitochondrion] + ATP [mitochondrion] + palmitate [mitochondrion] => H+ [mitochondrion] + ADP [mitochondrion] + phosphate [mitochondrion] + palmitate [cytoplasm]
   Genes: KLMA_10811

17255. active diffusion: palmitate [c]=>[m]
   H2O [mitochondrion] + ATP [mitochondrion] + palmitate [cytoplasm] => H+ [mitochondrion] + ADP [mitochondrion] + phosphate [mitochondrion] + palmitate [mitochondrion]
   Genes: KLMA_40573

17256. active diffusion: palmitate [m]=>[c]
   H2O [mitochondrion] + ATP [mitochondrion] + palmitate [mitochondrion] => H+ [mitochondrion] + ADP [mitochondrion] + phosphate [mitochondrion] + palmitate [cytoplasm]
   Genes: KLMA_20093

17257. diffusion: palmitate [c]=>[m]
   palmitate [cytoplasm] => palmitate [mitochondrion]
   Genes: KLMA_60104

17258. active diffusion: palmitate [m]=>[c]
   H2O [mitochondrion] + ATP [mitochondrion] + palmitate [mitochondrion] => H+ [mitochondrion] + ADP [mitochondrion] + phosphate [mitochondrion] + palmitate [cytoplasm]
   Genes: KLMA_50087

17259. diffusion: palmitate [m]<=>[c]
   palmitate [cytoplasm] => palmitate [mitochondrion]
   Genes: KLMA_50482

17260. active diffusion: palmitate [m]=>[c]
   H2O [mitochondrion] + ATP [mitochondrion] + palmitate [mitochondrion] => H+ [mitochondrion] + ADP [mitochondrion] + phosphate [mitochondrion] + palmitate [cytoplasm]
   Genes: KLMA_10353

17261. active diffusion: palmitate [m]=>[c]
   H2O [mitochondrion] + ATP [mitochondrion] + palmitate [mitochondrion] => H+ [mitochondrion] + ADP [mitochondrion] + phosphate [mitochondrion] + palmitate [cytoplasm]
   Genes: KLMA_60294

17262. active diffusion: palmitate [m]=>[c]
   H2O [mitochondrion] + ATP [mitochondrion] + palmitate [mitochondrion] => H+ [mitochondrion] + ADP [mitochondrion] + phosphate [mitochondrion] + palmitate [cytoplasm]
   Genes: KLMA_50195

17263. active diffusion: palmitate [m]=>[c]
   H2O [mitochondrion] + ATP [mitochondrion] + palmitate [mitochondrion] => H+ [mitochondrion] + ADP [mitochondrion] + phosphate [mitochondrion] + palmitate [cytoplasm]
   Genes: KLMA_20731

17264. active diffusion: palmitate [m]=>[c]
   H2O [mitochondrion] + ATP [mitochondrion] + palmitate [mitochondrion] => H+ [mitochondrion] + ADP [mitochondrion] + phosphate [mitochondrion] + palmitate [cytoplasm]
   Genes: KLMA_70202

17265. active diffusion: palmitate [m]=>[c]
   H2O [mitochondrion] + ATP [mitochondrion] + palmitate [mitochondrion] => H+ [mitochondrion] + ADP [mitochondrion] + phosphate [mitochondrion] + palmitate [cytoplasm]
   Genes: KLMA_40309

17266. active diffusion: palmitate [m]=>[c]
   H2O [mitochondrion] + ATP [mitochondrion] + palmitate [mitochondrion] => H+ [mitochondrion] + ADP [mitochondrion] + phosphate [mitochondrion] + palmitate [cytoplasm]
   Genes: KLMA_40459

17267. active diffusion: palmitate [m]=>[c]
   H2O [mitochondrion] + ATP [mitochondrion] + palmitate [mitochondrion] => H+ [mitochondrion] + ADP [mitochondrion] + phosphate [mitochondrion] + palmitate [cytoplasm]
   Genes: KLMA_30456

17268. active diffusion: palmitate [m]=>[c]
   H2O [mitochondrion] + ATP [mitochondrion] + palmitate [mitochondrion] => H+ [mitochondrion] + ADP [mitochondrion] + phosphate [mitochondrion] + palmitate [cytoplasm]
   Genes: KLMA_40511

17269. active diffusion: palmitate [m]=>[c]
   H2O [mitochondrion] + ATP [mitochondrion] + palmitate [mitochondrion] => H+ [mitochondrion] + ADP [mitochondrion] + phosphate [mitochondrion] + palmitate [cytoplasm]
   Genes: KLMA_60198

17270. active diffusion: palmitate [m]=>[c]
   H2O [mitochondrion] + ATP [mitochondrion] + palmitate [mitochondrion] => H+ [mitochondrion] + ADP [mitochondrion] + phosphate [mitochondrion] + palmitate [cytoplasm]
   Genes: KLMA_70295

17271. active diffusion: palmitate [m]=>[c]
   H2O [mitochondrion] + ATP [mitochondrion] + palmitate [mitochondrion] => H+ [mitochondrion] + ADP [mitochondrion] + phosphate [mitochondrion] + palmitate [cytoplasm]
   Genes: KLMA_20626

Subsystem: Transport